# Acyl-CoA wax alcohol acyltransferase 2 (gene AWAT2, UniProt Q6E213, HMDBP07279, locus Xq13.1); also called Diacylglycerol O-acyltransferase 2-like protein 4, Diacylglycerol O-acyltransferase candidate 4, Long-chain-alcohol O-fatty-acyltransferase 2, Multifunctional O-acyltransferase, Wax synthase, hDC4, hWS, Acyl-CoA retinol O-fatty-acyltransferase, ARAT, Retinol O-fatty-acyltransferase (part 2 of 2)

Organism: Homo sapiens

## Associated metabolites
DG(22:0/22:0/0:0); DG(22:0/22:1(13Z)/0:0); DG(22:0/22:2(13Z,16Z)/0:0); DG(22:0/22:4(7Z,10Z,13Z,16Z)/0:0); DG(22:0/22:5(4Z,7Z,10Z,13Z,16Z)/0:0); DG(22:0/22:5(7Z,10Z,13Z,16Z,19Z)/0:0); DG(22:0/22:6(4Z,7Z,10Z,13Z,16Z,19Z)/0:0); DG(22:0/24:0/0:0); DG(22:0/24:1(15Z)/0:0); DG(22:1(13Z)/14:0/0:0); DG(22:1(13Z)/14:1(9Z)/0:0); DG(22:1(13Z)/15:0/0:0); DG(22:1(13Z)/16:0/0:0); DG(22:1(13Z)/16:1(9Z)/0:0); DG(22:1(13Z)/18:0/0:0); DG(22:1(13Z)/18:1(11Z)/0:0); DG(22:1(13Z)/18:1(9Z)/0:0); DG(22:1(13Z)/18:2(9Z,12Z)/0:0); DG(22:1(13Z)/18:3(6Z,9Z,12Z)/0:0); DG(22:1(13Z)/18:3(9Z,12Z,15Z)/0:0); DG(22:1(13Z)/18:4(6Z,9Z,12Z,15Z)/0:0); DG(22:1(13Z)/20:0/0:0); DG(22:1(13Z)/20:1(11Z)/0:0); DG(22:1(13Z)/20:2(11Z,14Z)/0:0); DG(22:1(13Z)/20:3(5Z,8Z,11Z)/0:0); DG(22:1(13Z)/20:3(8Z,11Z,14Z)/0:0); DG(22:1(13Z)/20:4(5Z,8Z,11Z,14Z)/0:0); DG(22:1(13Z)/20:4(8Z,11Z,14Z,17Z)/0:0); DG(22:1(13Z)/20:5(5Z,8Z,11Z,14Z,17Z)/0:0); DG(22:1(13Z)/22:0/0:0); DG(22:1(13Z)/22:1(13Z)/0:0); DG(22:1(13Z)/22:2(13Z,16Z)/0:0); DG(22:1(13Z)/22:4(7Z,10Z,13Z,16Z)/0:0); DG(22:1(13Z)/22:5(4Z,7Z,10Z,13Z,16Z)/0:0); DG(22:1(13Z)/22:5(7Z,10Z,13Z,16Z,19Z)/0:0); DG(22:1(13Z)/22:6(4Z,7Z,10Z,13Z,16Z,19Z)/0:0); DG(22:1(13Z)/24:0/0:0); DG(22:1(13Z)/24:1(15Z)/0:0); DG(22:2(13Z,16Z)/14:0/0:0); DG(22:2(13Z,16Z)/14:1(9Z)/0:0); DG(22:2(13Z,16Z)/15:0/0:0); DG(22:2(13Z,16Z)/16:0/0:0); DG(22:2(13Z,16Z)/16:1(9Z)/0:0); DG(22:2(13Z,16Z)/18:0/0:0); DG(22:2(13Z,16Z)/18:1(11Z)/0:0); DG(22:2(13Z,16Z)/18:1(9Z)/0:0); DG(22:2(13Z,16Z)/18:2(9Z,12Z)/0:0); DG(22:2(13Z,16Z)/18:3(6Z,9Z,12Z)/0:0); DG(22:2(13Z,16Z)/18:3(9Z,12Z,15Z)/0:0); DG(22:2(13Z,16Z)/18:4(6Z,9Z,12Z,15Z)/0:0); DG(22:2(13Z,16Z)/20:0/0:0); DG(22:2(13Z,16Z)/20:1(11Z)/0:0); DG(22:2(13Z,16Z)/20:2(11Z,14Z)/0:0); DG(22:2(13Z,16Z)/20:3(5Z,8Z,11Z)/0:0); DG(22:2(13Z,16Z)/20:3(8Z,11Z,14Z)/0:0); DG(22:2(13Z,16Z)/20:4(5Z,8Z,11Z,14Z)/0:0); DG(22:2(13Z,16Z)/20:4(8Z,11Z,14Z,17Z)/0:0); DG(22:2(13Z,16Z)/20:5(5Z,8Z,11Z,14Z,17Z)/0:0); DG(22:2(13Z,16Z)/22:0/0:0); DG(22:2(13Z,16Z)/22:1(13Z)/0:0); DG(22:2(13Z,16Z)/22:2(13Z,16Z)/0:0); DG(22:2(13Z,16Z)/22:4(7Z,10Z,13Z,16Z)/0:0); DG(22:2(13Z,16Z)/22:5(4Z,7Z,10Z,13Z,16Z)/0:0); DG(22:2(13Z,16Z)/22:5(7Z,10Z,13Z,16Z,19Z)/0:0); DG(22:2(13Z,16Z)/22:6(4Z,7Z,10Z,13Z,16Z,19Z)/0:0); DG(22:2(13Z,16Z)/24:0/0:0); DG(22:2(13Z,16Z)/24:1(15Z)/0:0); DG(22:4(7Z,10Z,13Z,16Z)/14:0/0:0); DG(22:4(7Z,10Z,13Z,16Z)/14:1(9Z)/0:0); DG(22:4(7Z,10Z,13Z,16Z)/15:0/0:0); DG(22:4(7Z,10Z,13Z,16Z)/16:0/0:0); DG(22:4(7Z,10Z,13Z,16Z)/16:1(9Z)/0:0); DG(22:4(7Z,10Z,13Z,16Z)/18:0/0:0); DG(22:4(7Z,10Z,13Z,16Z)/18:1(11Z)/0:0); DG(22:4(7Z,10Z,13Z,16Z)/18:1(9Z)/0:0); DG(22:4(7Z,10Z,13Z,16Z)/18:2(9Z,12Z)/0:0); DG(22:4(7Z,10Z,13Z,16Z)/18:3(6Z,9Z,12Z)/0:0); DG(22:4(7Z,10Z,13Z,16Z)/18:3(9Z,12Z,15Z)/0:0); DG(22:4(7Z,10Z,13Z,16Z)/18:4(6Z,9Z,12Z,15Z)/0:0); DG(22:4(7Z,10Z,13Z,16Z)/20:0/0:0); DG(22:4(7Z,10Z,13Z,16Z)/20:1(11Z)/0:0); DG(22:4(7Z,10Z,13Z,16Z)/20:2(11Z,14Z)/0:0); DG(22:4(7Z,10Z,13Z,16Z)/20:3(5Z,8Z,11Z)/0:0); DG(22:4(7Z,10Z,13Z,16Z)/20:3(8Z,11Z,14Z)/0:0); DG(22:4(7Z,10Z,13Z,16Z)/20:4(5Z,8Z,11Z,14Z)/0:0); DG(22:4(7Z,10Z,13Z,16Z)/20:4(8Z,11Z,14Z,17Z)/0:0); DG(22:4(7Z,10Z,13Z,16Z)/20:5(5Z,8Z,11Z,14Z,17Z)/0:0); DG(22:4(7Z,10Z,13Z,16Z)/22:0/0:0); DG(22:4(7Z,10Z,13Z,16Z)/22:1(13Z)/0:0); DG(22:4(7Z,10Z,13Z,16Z)/22:2(13Z,16Z)/0:0); DG(22:4(7Z,10Z,13Z,16Z)/22:4(7Z,10Z,13Z,16Z)/0:0); DG(22:4(7Z,10Z,13Z,16Z)/22:5(4Z,7Z,10Z,13Z,16Z)/0:0); DG(22:4(7Z,10Z,13Z,16Z)/22:5(7Z,10Z,13Z,16Z,19Z)/0:0); DG(22:4(7Z,10Z,13Z,16Z)/22:6(4Z,7Z,10Z,13Z,16Z,19Z)/0:0); DG(22:4(7Z,10Z,13Z,16Z)/24:0/0:0); DG(22:4(7Z,10Z,13Z,16Z)/24:1(15Z)/0:0); DG(22:5(4Z,7Z,10Z,13Z,16Z)/14:0/0:0); DG(22:5(4Z,7Z,10Z,13Z,16Z)/14:1(9Z)/0:0); DG(22:5(4Z,7Z,10Z,13Z,16Z)/15:0/0:0); DG(22:5(4Z,7Z,10Z,13Z,16Z)/16:0/0:0); DG(22:5(4Z,7Z,10Z,13Z,16Z)/16:1(9Z)/0:0); DG(22:5(4Z,7Z,10Z,13Z,16Z)/18:0/0:0); DG(22:5(4Z,7Z,10Z,13Z,16Z)/18:1(11Z)/0:0); DG(22:5(4Z,7Z,10Z,13Z,16Z)/18:1(9Z)/0:0); DG(22:5(4Z,7Z,10Z,13Z,16Z)/18:2(9Z,12Z)/0:0); DG(22:5(4Z,7Z,10Z,13Z,16Z)/18:3(6Z,9Z,12Z)/0:0); DG(22:5(4Z,7Z,10Z,13Z,16Z)/18:3(9Z,12Z,15Z)/0:0); DG(22:5(4Z,7Z,10Z,13Z,16Z)/18:4(6Z,9Z,12Z,15Z)/0:0); DG(22:5(4Z,7Z,10Z,13Z,16Z)/20:0/0:0); DG(22:5(4Z,7Z,10Z,13Z,16Z)/20:1(11Z)/0:0); DG(22:5(4Z,7Z,10Z,13Z,16Z)/20:2(11Z,14Z)/0:0); DG(22:5(4Z,7Z,10Z,13Z,16Z)/20:3(5Z,8Z,11Z)/0:0); DG(22:5(4Z,7Z,10Z,13Z,16Z)/20:3(8Z,11Z,14Z)/0:0); DG(22:5(4Z,7Z,10Z,13Z,16Z)/20:4(5Z,8Z,11Z,14Z)/0:0); DG(22:5(4Z,7Z,10Z,13Z,16Z)/20:4(8Z,11Z,14Z,17Z)/0:0); DG(22:5(4Z,7Z,10Z,13Z,16Z)/20:5(5Z,8Z,11Z,14Z,17Z)/0:0); DG(22:5(4Z,7Z,10Z,13Z,16Z)/22:0/0:0); DG(22:5(4Z,7Z,10Z,13Z,16Z)/22:1(13Z)/0:0); DG(22:5(4Z,7Z,10Z,13Z,16Z)/22:2(13Z,16Z)/0:0); DG(22:5(4Z,7Z,10Z,13Z,16Z)/22:4(7Z,10Z,13Z,16Z)/0:0); DG(22:5(4Z,7Z,10Z,13Z,16Z)/22:5(4Z,7Z,10Z,13Z,16Z)/0:0); DG(22:5(4Z,7Z,10Z,13Z,16Z)/22:5(7Z,10Z,13Z,16Z,19Z)/0:0); DG(22:5(4Z,7Z,10Z,13Z,16Z)/22:6(4Z,7Z,10Z,13Z,16Z,19Z)/0:0); DG(22:5(4Z,7Z,10Z,13Z,16Z)/24:0/0:0); DG(22:5(4Z,7Z,10Z,13Z,16Z)/24:1(15Z)/0:0); DG(22:5(7Z,10Z,13Z,16Z,19Z)/14:0/0:0); DG(22:5(7Z,10Z,13Z,16Z,19Z)/14:1(9Z)/0:0); DG(22:5(7Z,10Z,13Z,16Z,19Z)/15:0/0:0); DG(22:5(7Z,10Z,13Z,16Z,19Z)/16:0/0:0); DG(22:5(7Z,10Z,13Z,16Z,19Z)/16:1(9Z)/0:0); DG(22:5(7Z,10Z,13Z,16Z,19Z)/18:0/0:0); DG(22:5(7Z,10Z,13Z,16Z,19Z)/18:1(11Z)/0:0); DG(22:5(7Z,10Z,13Z,16Z,19Z)/18:1(9Z)/0:0); DG(22:5(7Z,10Z,13Z,16Z,19Z)/18:2(9Z,12Z)/0:0); DG(22:5(7Z,10Z,13Z,16Z,19Z)/18:3(6Z,9Z,12Z)/0:0); DG(22:5(7Z,10Z,13Z,16Z,19Z)/18:3(9Z,12Z,15Z)/0:0); DG(22:5(7Z,10Z,13Z,16Z,19Z)/18:4(6Z,9Z,12Z,15Z)/0:0); DG(22:5(7Z,10Z,13Z,16Z,19Z)/20:0/0:0); DG(22:5(7Z,10Z,13Z,16Z,19Z)/20:1(11Z)/0:0); DG(22:5(7Z,10Z,13Z,16Z,19Z)/20:2(11Z,14Z)/0:0); DG(22:5(7Z,10Z,13Z,16Z,19Z)/20:3(5Z,8Z,11Z)/0:0); DG(22:5(7Z,10Z,13Z,16Z,19Z)/20:3(8Z,11Z,14Z)/0:0); DG(22:5(7Z,10Z,13Z,16Z,19Z)/20:4(5Z,8Z,11Z,14Z)/0:0); DG(22:5(7Z,10Z,13Z,16Z,19Z)/20:4(8Z,11Z,14Z,17Z)/0:0); DG(22:5(7Z,10Z,13Z,16Z,19Z)/20:5(5Z,8Z,11Z,14Z,17Z)/0:0); DG(22:5(7Z,10Z,13Z,16Z,19Z)/22:0/0:0); DG(22:5(7Z,10Z,13Z,16Z,19Z)/22:1(13Z)/0:0); DG(22:5(7Z,10Z,13Z,16Z,19Z)/22:2(13Z,16Z)/0:0); DG(22:5(7Z,10Z,13Z,16Z,19Z)/22:4(7Z,10Z,13Z,16Z)/0:0); DG(22:5(7Z,10Z,13Z,16Z,19Z)/22:5(4Z,7Z,10Z,13Z,16Z)/0:0); DG(22:5(7Z,10Z,13Z,16Z,19Z)/22:5(7Z,10Z,13Z,16Z,19Z)/0:0); DG(22:5(7Z,10Z,13Z,16Z,19Z)/22:6(4Z,7Z,10Z,13Z,16Z,19Z)/0:0); DG(22:5(7Z,10Z,13Z,16Z,19Z)/24:0/0:0); DG(22:5(7Z,10Z,13Z,16Z,19Z)/24:1(15Z)/0:0); DG(22:6(4Z,7Z,10Z,13Z,16Z,19Z)/14:0/0:0); DG(22:6(4Z,7Z,10Z,13Z,16Z,19Z)/14:1(9Z)/0:0); DG(22:6(4Z,7Z,10Z,13Z,16Z,19Z)/15:0/0:0); DG(22:6(4Z,7Z,10Z,13Z,16Z,19Z)/16:0/0:0); DG(22:6(4Z,7Z,10Z,13Z,16Z,19Z)/16:1(9Z)/0:0); DG(22:6(4Z,7Z,10Z,13Z,16Z,19Z)/18:0/0:0); DG(22:6(4Z,7Z,10Z,13Z,16Z,19Z)/18:1(11Z)/0:0); DG(22:6(4Z,7Z,10Z,13Z,16Z,19Z)/18:1(9Z)/0:0); DG(22:6(4Z,7Z,10Z,13Z,16Z,19Z)/18:2(9Z,12Z)/0:0); DG(22:6(4Z,7Z,10Z,13Z,16Z,19Z)/18:3(6Z,9Z,12Z)/0:0); DG(22:6(4Z,7Z,10Z,13Z,16Z,19Z)/18:3(9Z,12Z,15Z)/0:0); DG(22:6(4Z,7Z,10Z,13Z,16Z,19Z)/18:4(6Z,9Z,12Z,15Z)/0:0); DG(22:6(4Z,7Z,10Z,13Z,16Z,19Z)/20:0/0:0); DG(22:6(4Z,7Z,10Z,13Z,16Z,19Z)/20:1(11Z)/0:0); DG(22:6(4Z,7Z,10Z,13Z,16Z,19Z)/20:2(11Z,14Z)/0:0); DG(22:6(4Z,7Z,10Z,13Z,16Z,19Z)/20:3(5Z,8Z,11Z)/0:0); DG(22:6(4Z,7Z,10Z,13Z,16Z,19Z)/20:3(8Z,11Z,14Z)/0:0); DG(22:6(4Z,7Z,10Z,13Z,16Z,19Z)/20:4(5Z,8Z,11Z,14Z)/0:0); DG(22:6(4Z,7Z,10Z,13Z,16Z,19Z)/20:4(8Z,11Z,14Z,17Z)/0:0); DG(22:6(4Z,7Z,10Z,13Z,16Z,19Z)/20:5(5Z,8Z,11Z,14Z,17Z)/0:0); DG(22:6(4Z,7Z,10Z,13Z,16Z,19Z)/22:0/0:0); DG(22:6(4Z,7Z,10Z,13Z,16Z,19Z)/22:1(13Z)/0:0); DG(22:6(4Z,7Z,10Z,13Z,16Z,19Z)/22:2(13Z,16Z)/0:0); DG(22:6(4Z,7Z,10Z,13Z,16Z,19Z)/22:4(7Z,10Z,13Z,16Z)/0:0); DG(22:6(4Z,7Z,10Z,13Z,16Z,19Z)/22:5(4Z,7Z,10Z,13Z,16Z)/0:0); DG(22:6(4Z,7Z,10Z,13Z,16Z,19Z)/22:5(7Z,10Z,13Z,16Z,19Z)/0:0); DG(22:6(4Z,7Z,10Z,13Z,16Z,19Z)/22:6(4Z,7Z,10Z,13Z,16Z,19Z)/0:0); DG(22:6(4Z,7Z,10Z,13Z,16Z,19Z)/24:0/0:0); DG(22:6(4Z,7Z,10Z,13Z,16Z,19Z)/24:1(15Z)/0:0); DG(24:0/14:0/0:0); DG(24:0/14:1(9Z)/0:0); DG(24:0/15:0/0:0); DG(24:0/16:0/0:0); DG(24:0/16:1(9Z)/0:0); DG(24:0/18:0/0:0); DG(24:0/18:1(11Z)/0:0); DG(24:0/18:1(9Z)/0:0); DG(24:0/18:2(9Z,12Z)/0:0); DG(24:0/18:3(6Z,9Z,12Z)/0:0); DG(24:0/18:3(9Z,12Z,15Z)/0:0); DG(24:0/18:4(6Z,9Z,12Z,15Z)/0:0); DG(24:0/20:0/0:0); DG(24:0/20:1(11Z)/0:0); DG(24:0/20:2(11Z,14Z)/0:0); DG(24:0/20:3(5Z,8Z,11Z)/0:0); DG(24:0/20:3(8Z,11Z,14Z)/0:0); DG(24:0/20:4(5Z,8Z,11Z,14Z)/0:0); DG(24:0/20:4(8Z,11Z,14Z,17Z)/0:0); DG(24:0/20:5(5Z,8Z,11Z,14Z,17Z)/0:0); DG(24:0/22:0/0:0); DG(24:0/22:1(13Z)/0:0); DG(24:0/22:2(13Z,16Z)/0:0); DG(24:0/22:4(7Z,10Z,13Z,16Z)/0:0); DG(24:0/22:5(4Z,7Z,10Z,13Z,16Z)/0:0); DG(24:0/22:5(7Z,10Z,13Z,16Z,19Z)/0:0); DG(24:0/22:6(4Z,7Z,10Z,13Z,16Z,19Z)/0:0); DG(24:0/24:0/0:0); DG(24:0/24:1(15Z)/0:0); DG(24:1(15Z)/14:0/0:0); DG(24:1(15Z)/14:1(9Z)/0:0); DG(24:1(15Z)/15:0/0:0); DG(24:1(15Z)/16:0/0:0); DG(24:1(15Z)/16:1(9Z)/0:0); DG(24:1(15Z)/18:0/0:0); DG(24:1(15Z)/18:1(11Z)/0:0); DG(24:1(15Z)/18:1(9Z)/0:0); DG(24:1(15Z)/18:2(9Z,12Z)/0:0); DG(24:1(15Z)/18:3(6Z,9Z,12Z)/0:0); DG(24:1(15Z)/18:3(9Z,12Z,15Z)/0:0); DG(24:1(15Z)/18:4(6Z,9Z,12Z,15Z)/0:0); DG(24:1(15Z)/20:0/0:0); DG(24:1(15Z)/20:1(11Z)/0:0); DG(24:1(15Z)/20:2(11Z,14Z)/0:0); DG(24:1(15Z)/20:3(5Z,8Z,11Z)/0:0); DG(24:1(15Z)/20:3(8Z,11Z,14Z)/0:0); DG(24:1(15Z)/20:4(5Z,8Z,11Z,14Z)/0:0); DG(24:1(15Z)/20:4(8Z,11Z,14Z,17Z)/0:0); DG(24:1(15Z)/20:5(5Z,8Z,11Z,14Z,17Z)/0:0); DG(24:1(15Z)/22:0/0:0); DG(24:1(15Z)/22:1(13Z)/0:0); DG(24:1(15Z)/22:2(13Z,16Z)/0:0); DG(24:1(15Z)/22:4(7Z,10Z,13Z,16Z)/0:0); DG(24:1(15Z)/22:5(4Z,7Z,10Z,13Z,16Z)/0:0); DG(24:1(15Z)/22:5(7Z,10Z,13Z,16Z,19Z)/0:0); DG(24:1(15Z)/22:6(4Z,7Z,10Z,13Z,16Z,19Z)/0:0); DG(24:1(15Z)/24:0/0:0); DG(24:1(15Z)/24:1(15Z)/0:0); Vitamin A; Palmityl-CoA; Coenzyme A; Retinyl ester; Retinyl palmitate; 11-cis-Retinol; DG(O-16:0/18:0/0:0) (PMID 12486725); Heptadecanoyl CoA; Stearoyl-CoA; Eicosanoyl-CoA; Acetyl-CoA; Propionyl-CoA; Butyryl-CoA; Pentanoyl-CoA; Heptanoyl-CoA; Octanoyl-CoA; Nonanoyl-CoA; Decanoyl-CoA (n-C10:0CoA); Undecanoyl-CoA; Lauroyl-CoA; Tetracosanoyl-CoA; Crotonoyl-CoA; Glutaconyl-CoA; trans-2-Hexenoyl-CoA; (2E)-Octenoyl-CoA; (2E)-Decenoyl-CoA; (2E)-Tetradecenoyl-CoA; 3Z-dodecenoyl-CoA; (2E)-Dodecenoyl-CoA; Isobutyryl-CoA; 2-Methylhexanoyl-CoA; Isovaleryl-CoA; Pristanoyl-CoA; Decyl alcohol; 1-Undecanol; Dodecanol; Tetradecanol; 1-Hexadecanol; Octadecanol; Arachidyl alcohol; Propyl alcohol; 1-Butanol; Isobutanol; 1-Pentanol; 1-Hexanol; Isopropyl alcohol; DG(O-18:0/2:0/0:0); 2-Methylbutyryl-CoA; Acrylyl-CoA; (2E)-Hexadecenoyl-CoA; trans-Octadec-2-enoyl-CoA; Hexanoyl-CoA; DG(14:0/0:0/14:0); DG(14:0/0:0/15:0); DG(14:0/0:0/16:0); DG(14:0/0:0/18:0); DG(14:0/0:0/20:0); DG(14:0/0:0/22:0); DG(14:0/0:0/24:0); DG(14:0/0:0/14:1n5); DG(14:0/0:0/16:1n7); DG(14:0/0:0/18:1n7); DG(14:0/0:0/18:1n9); DG(14:0/0:0/20:1n9); DG(14:0/0:0/20:3n9); DG(14:0/0:0/22:1n9); DG(14:0/0:0/24:1n9); DG(14:0/0:0/18:2n6); DG(14:0/0:0/18:3n6); DG(14:0/0:0/20:2n6); DG(14:0/0:0/20:3n6); DG(14:0/0:0/20:4n6); DG(14:0/0:0/22:2n6); DG(14:0/0:0/22:4n6); DG(14:0/0:0/22:5n6); DG(14:0/0:0/18:3n3); DG(14:0/0:0/18:4n3); DG(14:0/0:0/20:4n3); DG(14:0/0:0/20:5n3); DG(14:0/0:0/22:5n3); DG(14:0/0:0/22:6n3); DG(15:0/0:0/15:0); DG(15:0/0:0/16:0); DG(15:0/0:0/18:0); DG(15:0/0:0/20:0); DG(15:0/0:0/22:0); DG(15:0/0:0/24:0); DG(15:0/0:0/14:1n5); DG(15:0/0:0/16:1n7); DG(15:0/0:0/18:1n7); DG(15:0/0:0/18:1n9); DG(15:0/0:0/20:1n9); DG(15:0/0:0/20:3n9); DG(15:0/0:0/22:1n9); DG(15:0/0:0/24:1n9); DG(15:0/0:0/18:2n6); DG(15:0/0:0/18:3n6); DG(15:0/0:0/20:2n6); DG(15:0/0:0/20:3n6); DG(15:0/0:0/20:4n6); DG(15:0/0:0/22:2n6); DG(15:0/0:0/22:4n6); DG(15:0/0:0/22:5n6); DG(15:0/0:0/18:3n3); DG(15:0/0:0/18:4n3); DG(15:0/0:0/20:4n3); DG(15:0/0:0/20:5n3); DG(15:0/0:0/22:5n3); DG(15:0/0:0/22:6n3); DG(16:0/0:0/18:0); DG(16:0/0:0/20:0); DG(16:0/0:0/22:0); DG(16:0/0:0/24:0); DG(16:0/0:0/14:1n5); DG(16:0/0:0/16:1n7); DG(16:0/0:0/18:1n7); DG(16:0/0:0/18:1n9); DG(16:0/0:0/20:1n9); DG(16:0/0:0/20:3n9); DG(16:0/0:0/22:1n9); DG(16:0/0:0/24:1n9); DG(16:0/0:0/18:2n6); DG(16:0/0:0/18:3n6); DG(16:0/0:0/20:2n6); DG(16:0/0:0/20:3n6); DG(16:0/0:0/20:4n6); DG(16:0/0:0/22:2n6); DG(16:0/0:0/22:4n6); DG(16:0/0:0/22:5n6); DG(16:0/0:0/18:3n3); DG(16:0/0:0/18:4n3); DG(16:0/0:0/20:4n3); DG(16:0/0:0/20:5n3); DG(16:0/0:0/22:5n3); DG(16:0/0:0/22:6n3); DG(18:0/0:0/18:0); DG(18:0/0:0/20:0); DG(18:0/0:0/22:0); DG(18:0/0:0/24:0); DG(18:0/0:0/14:1n5); DG(18:0/0:0/16:1n7); DG(18:0/0:0/18:1n7); DG(18:0/0:0/18:1n9); DG(18:0/0:0/20:1n9); DG(18:0/0:0/20:3n9); DG(18:0/0:0/22:1n9); DG(18:0/0:0/24:1n9); DG(18:0/0:0/18:2n6); DG(18:0/0:0/18:3n6); DG(18:0/0:0/20:2n6); DG(18:0/0:0/20:3n6); DG(18:0/0:0/20:4n6); DG(18:0/0:0/22:2n6); DG(18:0/0:0/22:4n6); DG(18:0/0:0/22:5n6); DG(18:0/0:0/18:3n3); DG(18:0/0:0/18:4n3); DG(18:0/0:0/20:4n3); DG(18:0/0:0/20:5n3); DG(18:0/0:0/22:5n3); DG(18:0/0:0/22:6n3); DG(20:0/0:0/20:0); DG(20:0/0:0/22:0); DG(20:0/0:0/24:0); DG(20:0/0:0/14:1n5); DG(20:0/0:0/16:1n7); DG(20:0/0:0/18:1n7); DG(20:0/0:0/18:1n9); DG(20:0/0:0/20:1n9); DG(20:0/0:0/20:3n9); DG(20:0/0:0/22:1n9); DG(20:0/0:0/24:1n9); DG(20:0/0:0/18:2n6); DG(20:0/0:0/18:3n6); DG(20:0/0:0/20:2n6); DG(20:0/0:0/20:3n6); DG(20:0/0:0/20:4n6); DG(20:0/0:0/22:2n6); DG(20:0/0:0/22:4n6); DG(20:0/0:0/22:5n6); DG(20:0/0:0/18:3n3); DG(20:0/0:0/18:4n3); DG(20:0/0:0/20:4n3); DG(20:0/0:0/20:5n3); DG(20:0/0:0/22:5n3); DG(20:0/0:0/22:6n3); DG(22:0/0:0/22:0); DG(22:0/0:0/24:0); DG(22:0/0:0/14:1n5); DG(22:0/0:0/16:1n7); DG(22:0/0:0/18:1n7); DG(22:0/0:0/18:1n9); DG(22:0/0:0/20:1n9); DG(22:0/0:0/20:3n9); DG(22:0/0:0/22:1n9); DG(22:0/0:0/24:1n9); DG(22:0/0:0/18:2n6); DG(22:0/0:0/18:3n6); DG(22:0/0:0/20:2n6); DG(22:0/0:0/20:3n6); DG(22:0/0:0/20:4n6); DG(22:0/0:0/22:2n6); DG(22:0/0:0/22:4n6); DG(22:0/0:0/22:5n6); DG(22:0/0:0/18:3n3); DG(22:0/0:0/18:4n3); DG(22:0/0:0/20:4n3); DG(22:0/0:0/20:5n3); DG(22:0/0:0/22:5n3); DG(22:0/0:0/22:6n3); DG(24:0/0:0/24:0); DG(24:0/0:0/14:1n5); DG(24:0/0:0/16:1n7); DG(24:0/0:0/18:1n7); DG(24:0/0:0/18:1n9); DG(24:0/0:0/20:1n9); DG(24:0/0:0/20:3n9); DG(24:0/0:0/22:1n9); DG(24:0/0:0/24:1n9); DG(24:0/0:0/18:2n6); DG(24:0/0:0/18:3n6); DG(24:0/0:0/20:2n6); DG(24:0/0:0/20:3n6); DG(24:0/0:0/20:4n6); DG(24:0/0:0/22:2n6); DG(24:0/0:0/22:4n6); DG(24:0/0:0/22:5n6); DG(24:0/0:0/18:3n3); DG(24:0/0:0/18:4n3); DG(24:0/0:0/20:4n3); DG(24:0/0:0/20:5n3); DG(24:0/0:0/22:5n3); DG(24:0/0:0/22:6n3); DG(14:1n5/0:0/14:1n5); DG(14:1n5/0:0/16:1n7); DG(14:1n5/0:0/18:1n7); DG(14:1n5/0:0/18:1n9); DG(14:1n5/0:0/20:1n9); DG(14:1n5/0:0/20:3n9); DG(14:1n5/0:0/22:1n9); DG(14:1n5/0:0/24:1n9); DG(14:1n5/0:0/18:2n6); DG(14:1n5/0:0/18:3n6); DG(14:1n5/0:0/20:2n6); DG(14:1n5/0:0/20:3n6); DG(14:1n5/0:0/20:4n6); DG(14:1n5/0:0/22:2n6); DG(14:1n5/0:0/22:4n6); DG(14:1n5/0:0/22:5n6); DG(14:1n5/0:0/18:3n3); DG(14:1n5/0:0/18:4n3); DG(14:1n5/0:0/20:4n3); DG(14:1n5/0:0/20:5n3); DG(14:1n5/0:0/22:5n3); DG(14:1n5/0:0/22:6n3); DG(16:1n7/0:0/16:1n7); DG(16:1n7/0:0/18:1n7); DG(16:1n7/0:0/18:1n9); DG(16:1n7/0:0/20:1n9); DG(16:1n7/0:0/20:3n9); DG(16:1n7/0:0/22:1n9); DG(16:1n7/0:0/24:1n9); DG(16:1n7/0:0/18:2n6); DG(16:1n7/0:0/18:3n6); DG(16:1n7/0:0/20:2n6); DG(16:1n7/0:0/20:3n6); DG(16:1n7/0:0/20:4n6); DG(16:1n7/0:0/22:2n6); DG(16:1n7/0:0/22:4n6); DG(16:1n7/0:0/22:5n6); DG(16:1n7/0:0/18:3n3); DG(16:1n7/0:0/18:4n3); DG(16:1n7/0:0/20:4n3); DG(16:1n7/0:0/20:5n3); DG(16:1n7/0:0/22:5n3); DG(16:1n7/0:0/22:6n3); DG(18:1n7/0:0/18:1n7); DG(18:1n7/0:0/18:1n9); DG(18:1n7/0:0/20:1n9); DG(18:1n7/0:0/20:3n9); DG(18:1n7/0:0/22:1n9); DG(18:1n7/0:0/24:1n9); DG(18:1n7/0:0/18:2n6); DG(18:1n7/0:0/18:3n6); DG(18:1n7/0:0/20:2n6); DG(18:1n7/0:0/20:3n6); DG(18:1n7/0:0/20:4n6); DG(18:1n7/0:0/22:2n6); DG(18:1n7/0:0/22:4n6); DG(18:1n7/0:0/22:5n6); DG(18:1n7/0:0/18:3n3); DG(18:1n7/0:0/18:4n3); DG(18:1n7/0:0/20:4n3); DG(18:1n7/0:0/20:5n3); DG(18:1n7/0:0/22:5n3); DG(18:1n7/0:0/22:6n3); DG(18:1n9/0:0/18:1n9); DG(18:1n9/0:0/20:1n9); DG(18:1n9/0:0/20:3n9); DG(18:1n9/0:0/22:1n9); DG(18:1n9/0:0/24:1n9); DG(18:1n9/0:0/18:2n6); DG(18:1n9/0:0/18:3n6); DG(18:1n9/0:0/20:2n6); DG(18:1n9/0:0/20:3n6); DG(18:1n9/0:0/20:4n6); DG(18:1n9/0:0/22:2n6); DG(18:1n9/0:0/22:4n6); DG(18:1n9/0:0/22:5n6); DG(18:1n9/0:0/18:3n3); DG(18:1n9/0:0/18:4n3); DG(18:1n9/0:0/20:4n3); DG(18:1n9/0:0/20:5n3); DG(18:1n9/0:0/22:5n3); DG(18:1n9/0:0/22:6n3); DG(20:1n9/0:0/20:1n9); DG(20:1n9/0:0/20:3n9); DG(20:1n9/0:0/22:1n9); DG(20:1n9/0:0/24:1n9); DG(20:1n9/0:0/18:2n6); DG(20:1n9/0:0/18:3n6); DG(20:1n9/0:0/20:2n6); DG(20:1n9/0:0/20:3n6); DG(20:1n9/0:0/20:4n6); DG(20:1n9/0:0/22:2n6); DG(20:1n9/0:0/22:4n6); DG(20:1n9/0:0/22:5n6); DG(20:1n9/0:0/18:3n3); DG(20:1n9/0:0/18:4n3); DG(20:1n9/0:0/20:4n3); DG(20:1n9/0:0/20:5n3); DG(20:1n9/0:0/22:5n3); DG(20:1n9/0:0/22:6n3); DG(20:3n9/0:0/20:3n9); DG(20:3n9/0:0/22:1n9); DG(20:3n9/0:0/24:1n9); DG(20:3n9/0:0/18:2n6); DG(20:3n9/0:0/18:3n6); DG(20:3n9/0:0/20:2n6); DG(20:3n9/0:0/20:3n6); DG(20:3n9/0:0/20:4n6); DG(20:3n9/0:0/22:2n6); DG(20:3n9/0:0/22:4n6); DG(20:3n9/0:0/22:5n6); DG(20:3n9/0:0/18:3n3); DG(20:3n9/0:0/18:4n3); DG(20:3n9/0:0/20:4n3); DG(20:3n9/0:0/20:5n3); DG(20:3n9/0:0/22:5n3); DG(20:3n9/0:0/22:6n3); DG(22:1n9/0:0/22:1n9); DG(22:1n9/0:0/24:1n9); DG(22:1n9/0:0/18:2n6); DG(22:1n9/0:0/18:3n6); DG(22:1n9/0:0/20:2n6); DG(22:1n9/0:0/20:3n6); DG(22:1n9/0:0/20:4n6); DG(22:1n9/0:0/22:2n6); DG(22:1n9/0:0/22:4n6); DG(22:1n9/0:0/22:5n6); DG(22:1n9/0:0/18:3n3); DG(22:1n9/0:0/18:4n3); DG(22:1n9/0:0/20:4n3); DG(22:1n9/0:0/20:5n3); DG(22:1n9/0:0/22:5n3); DG(22:1n9/0:0/22:6n3); DG(24:1n9/0:0/24:1n9); DG(24:1n9/0:0/18:2n6); DG(24:1n9/0:0/18:3n6); DG(24:1n9/0:0/20:2n6); DG(24:1n9/0:0/20:3n6); DG(24:1n9/0:0/20:4n6); DG(24:1n9/0:0/22:2n6); DG(24:1n9/0:0/22:4n6); DG(24:1n9/0:0/22:5n6); DG(24:1n9/0:0/18:3n3); DG(24:1n9/0:0/18:4n3); DG(24:1n9/0:0/20:4n3); DG(24:1n9/0:0/20:5n3); DG(24:1n9/0:0/22:5n3); DG(24:1n9/0:0/22:6n3); DG(18:2n6/0:0/18:2n6); DG(18:2n6/0:0/18:3n6); DG(18:2n6/0:0/20:2n6); DG(18:2n6/0:0/20:3n6); DG(18:2n6/0:0/20:4n6); DG(18:2n6/0:0/22:2n6); DG(18:2n6/0:0/22:4n6); DG(18:2n6/0:0/22:5n6); DG(18:2n6/0:0/18:3n3); DG(18:2n6/0:0/18:4n3); DG(18:2n6/0:0/20:4n3); DG(18:2n6/0:0/20:5n3); DG(18:2n6/0:0/22:5n3); DG(18:2n6/0:0/22:6n3); DG(18:3n6/0:0/18:3n6); DG(18:3n6/0:0/20:2n6); DG(18:3n6/0:0/20:3n6); DG(18:3n6/0:0/20:4n6); DG(18:3n6/0:0/22:2n6); DG(18:3n6/0:0/22:4n6); DG(18:3n6/0:0/22:5n6); DG(18:3n6/0:0/18:3n3); DG(18:3n6/0:0/18:4n3); DG(18:3n6/0:0/20:4n3); DG(18:3n6/0:0/20:5n3); DG(18:3n6/0:0/22:5n3); DG(18:3n6/0:0/22:6n3); DG(20:2n6/0:0/20:2n6); DG(20:2n6/0:0/20:3n6); DG(20:2n6/0:0/20:4n6); DG(20:2n6/0:0/22:2n6); DG(20:2n6/0:0/22:4n6); DG(20:2n6/0:0/22:5n6); DG(20:2n6/0:0/18:3n3); DG(20:2n6/0:0/18:4n3); DG(20:2n6/0:0/20:4n3); DG(20:2n6/0:0/20:5n3); DG(20:2n6/0:0/22:5n3); DG(20:2n6/0:0/22:6n3); DG(20:3n6/0:0/20:3n6); DG(20:3n6/0:0/20:4n6); DG(20:3n6/0:0/22:2n6); DG(20:3n6/0:0/22:4n6); DG(20:3n6/0:0/22:5n6); DG(20:3n6/0:0/18:3n3); DG(20:3n6/0:0/18:4n3); DG(20:3n6/0:0/20:4n3); DG(20:3n6/0:0/20:5n3); DG(20:3n6/0:0/22:5n3); DG(20:3n6/0:0/22:6n3); DG(20:4n6/0:0/20:4n6); DG(20:4n6/0:0/22:2n6); DG(20:4n6/0:0/22:4n6); DG(20:4n6/0:0/22:5n6); DG(20:4n6/0:0/18:3n3); DG(20:4n6/0:0/18:4n3); DG(20:4n6/0:0/20:4n3); DG(20:4n6/0:0/20:5n3); DG(20:4n6/0:0/22:5n3); DG(20:4n6/0:0/22:6n3); DG(22:2n6/0:0/22:2n6); DG(22:2n6/0:0/22:4n6); DG(22:2n6/0:0/22:5n6); DG(22:2n6/0:0/18:3n3); DG(22:2n6/0:0/18:4n3); DG(22:2n6/0:0/20:4n3); DG(22:2n6/0:0/20:5n3); DG(22:2n6/0:0/22:5n3); DG(22:2n6/0:0/22:6n3); DG(22:4n6/0:0/22:4n6); DG(22:4n6/0:0/22:5n6); DG(22:4n6/0:0/18:3n3); DG(22:4n6/0:0/18:4n3); DG(22:4n6/0:0/20:4n3); DG(22:4n6/0:0/20:5n3); DG(22:4n6/0:0/22:5n3); DG(22:4n6/0:0/22:6n3); DG(22:5n6/0:0/22:5n6); DG(22:5n6/0:0/18:3n3); DG(22:5n6/0:0/18:4n3); DG(22:5n6/0:0/20:4n3); DG(22:5n6/0:0/20:5n3); DG(22:5n6/0:0/22:5n3); DG(22:5n6/0:0/22:6n3); DG(18:3n3/0:0/18:3n3); DG(18:3n3/0:0/18:4n3); DG(18:3n3/0:0/20:4n3); DG(18:3n3/0:0/20:5n3); DG(18:3n3/0:0/22:5n3); DG(18:3n3/0:0/22:6n3); DG(18:4n3/0:0/18:4n3); DG(18:4n3/0:0/20:4n3); DG(18:4n3/0:0/20:5n3); DG(18:4n3/0:0/22:5n3); DG(18:4n3/0:0/22:6n3); DG(20:4n3/0:0/20:4n3); DG(20:4n3/0:0/20:5n3); DG(20:4n3/0:0/22:5n3); DG(20:4n3/0:0/22:6n3); DG(20:5n3/0:0/20:5n3); DG(20:5n3/0:0/22:5n3); DG(20:5n3/0:0/22:6n3); DG(22:5n3/0:0/22:5n3); DG(22:5n3/0:0/22:6n3); DG(22:6n3/0:0/22:6n3)

## Gene Ontology
Biological process: wax biosynthetic process
Cellular component: integral to membrane; endoplasmic reticulum membrane
Function: catalytic activity; transferase activity; transferase activity, transferring acyl groups; transferase activity, transferring acyl groups other than amino-acyl groups
Molecular function: long-chain-alcohol O-fatty-acyltransferase activity; retinol O-fatty-acyltransferase activity

## References
PMID 15489334, PMID 14970677, PMID 15671038, PMID 15220349, PMID 16106050